One subsystem of SRR9220364.asm1 (Gibbons-Lab/2021_microbiome_course_data), a genome-scale metabolic model of an organism or community that the file does not name: 204 reactions and 96 genes (part 2 of 2).
The model file names no subsystems; reactions are grouped by the subsystem or pathway that their identifiers have in BiGG, VMH, KEGG or MetaCyc, so a group may be only a fragment of its pathway.

104. Phosphatidate transport via ABC system (n-C14:0, periplasm)
   ATP [cytosol] + H2O [cytosol] + 1,2-ditetradecanoyl-sn-glycerol 3-phosphate [cytosol] → ADP [cytosol] + H+ [cytosol] + 1,2-ditetradecanoyl-sn-glycerol 3-phosphate [periplasm] + Phosphate [cytosol]
   Genes: k141_4_13 or k141_4_14

105. Phosphatidate transport via ABC system (n-C14:1, periplasm)
   ATP [cytosol] + H2O [cytosol] + 1,2-ditetradec-7-enoyl-sn-glycerol 3-phosphate [cytosol] → ADP [cytosol] + H+ [cytosol] + 1,2-ditetradec-7-enoyl-sn-glycerol 3-phosphate [periplasm] + Phosphate [cytosol]
   Genes: k141_4_13 or k141_4_14

106. Phosphatidate transport via ABC system (n-C16:0, periplasm)
   ATP [cytosol] + H2O [cytosol] + 1,2-dihexadecanoyl-sn-glycerol 3-phosphate [cytosol] → ADP [cytosol] + H+ [cytosol] + 1,2-dihexadecanoyl-sn-glycerol 3-phosphate [periplasm] + Phosphate [cytosol]
   Genes: k141_4_13 or k141_4_14

107. Phosphatidate transport via ABC system (n-C16:1, periplasm)
   ATP [cytosol] + H2O [cytosol] + 1,2-dihexadec-9-enoyl-sn-glycerol 3-phosphate [cytosol] → ADP [cytosol] + H+ [cytosol] + 1,2-dihexadec-9-enoyl-sn-glycerol 3-phosphate [periplasm] + Phosphate [cytosol]
   Genes: k141_4_13 or k141_4_14

108. Phosphatidate transport via ABC system (n-C18:0, periplasm)
   ATP [cytosol] + H2O [cytosol] + 1,2-dioctadecanoyl-sn-glycerol 3-phosphate [cytosol] → ADP [cytosol] + H+ [cytosol] + 1,2-dioctadecanoyl-sn-glycerol 3-phosphate [periplasm] + Phosphate [cytosol]
   Genes: k141_4_13 or k141_4_14

109. Phosphatidate transport via ABC system (n-C18:1, periplasm)
   ATP [cytosol] + H2O [cytosol] + 1,2-dioctadec-11-enoyl-sn-glycerol 3-phosphate [cytosol] → ADP [cytosol] + H+ [cytosol] + 1,2-dioctadec-11-enoyl-sn-glycerol 3-phosphate [periplasm] + Phosphate [cytosol]
   Genes: k141_4_13 or k141_4_14

110. Phosphatidylethanolamine transport via ABC system (n-C12:0, periplasm)
   ATP [cytosol] + H2O [cytosol] + Phosphatidylethanolamine (didodecanoyl, n-C12:0) [cytosol] → ADP [cytosol] + H+ [cytosol] + Phosphatidylethanolamine (didodecanoyl, n-C12:0) [periplasm] + Phosphate [cytosol]
   Genes: k141_4_13 or k141_4_14

111. Phosphatidylethanolamine transport via ABC system (n-C14:0, periplasm)
   ATP [cytosol] + H2O [cytosol] + Phosphatidylethanolamine (ditetradecanoyl, n-C14:0) [cytosol] → ADP [cytosol] + H+ [cytosol] + Phosphatidylethanolamine (ditetradecanoyl, n-C14:0) [periplasm] + Phosphate [cytosol]
   Genes: k141_4_13 or k141_4_14

112. Phosphatidylethanolamine transport via ABC system (n-C14:1, periplasm)
   ATP [cytosol] + H2O [cytosol] + Phosphatidylethanolamine (ditetradec-7-enoyl, n-C14:1) [cytosol] → ADP [cytosol] + H+ [cytosol] + Phosphatidylethanolamine (ditetradec-7-enoyl, n-C14:1) [periplasm] + Phosphate [cytosol]
   Genes: k141_4_13 or k141_4_14

113. Phosphatidylethanolamine transport via ABC system (n-C16:0, periplasm)
   ATP [cytosol] + H2O [cytosol] + Phosphatidylethanolamine (dihexadecanoyl, n-C16:0) [cytosol] → ADP [cytosol] + H+ [cytosol] + Phosphatidylethanolamine (dihexadecanoyl, n-C16:0) [periplasm] + Phosphate [cytosol]
   Genes: k141_4_13 or k141_4_14

114. Phosphatidylethanolamine transport via ABC system (n-C16:1, periplasm)
   ATP [cytosol] + H2O [cytosol] + Phosphatidylethanolamine (dihexadec-9enoyl, n-C16:1) [cytosol] → ADP [cytosol] + H+ [cytosol] + Phosphatidylethanolamine (dihexadec-9enoyl, n-C16:1) [periplasm] + Phosphate [cytosol]
   Genes: k141_4_13 or k141_4_14

115. Phosphatidylethanolamine transport via ABC system (n-C18:0, periplasm)
   ATP [cytosol] + H2O [cytosol] + Phosphatidylethanolamine (dioctadecanoyl, n-C18:0) [cytosol] → ADP [cytosol] + H+ [cytosol] + Phosphatidylethanolamine (dioctadecanoyl, n-C18:0) [periplasm] + Phosphate [cytosol]
   Genes: k141_4_13 or k141_4_14

116. Phosphatidylethanolamine transport via ABC system (n-C18:1, periplasm)
   ATP [cytosol] + H2O [cytosol] + Phosphatidylethanolamine (dioctadec-11-enoyl, n-C18:1) [cytosol] → ADP [cytosol] + H+ [cytosol] + Phosphatidylethanolamine (dioctadec-11-enoyl, n-C18:1) [periplasm] + Phosphate [cytosol]
   Genes: k141_4_13 or k141_4_14

117. Phosphatidylglycerol transport via ABC system (n-C12:0, periplasm)
   ATP [cytosol] + H2O [cytosol] + Phosphatidylglycerol (didodecanoyl, n-C12:0) [cytosol] → ADP [cytosol] + H+ [cytosol] + Phosphatidylglycerol (didodecanoyl, n-C12:0) [periplasm] + Phosphate [cytosol]
   Genes: k141_4_13 or k141_4_14

118. Phosphatidylglycerol transport via ABC system (n-C14:0, periplasm)
   ATP [cytosol] + H2O [cytosol] + Phosphatidylglycerol (ditetradecanoyl, n-C14:0) [cytosol] → ADP [cytosol] + H+ [cytosol] + Phosphatidylglycerol (ditetradecanoyl, n-C14:0) [periplasm] + Phosphate [cytosol]
   Genes: k141_4_13 or k141_4_14

119. Phosphatidylglycerol transport via ABC system (n-C14:1, periplasm)
   ATP [cytosol] + H2O [cytosol] + Phosphatidylglycerol (ditetradec-7-enoyl, n-C14:1) [cytosol] → ADP [cytosol] + H+ [cytosol] + Phosphatidylglycerol (ditetradec-7-enoyl, n-C14:1) [periplasm] + Phosphate [cytosol]
   Genes: k141_4_13 or k141_4_14

120. Phosphatidylglycerol transport via ABC system (n-C16:0, periplasm)
   ATP [cytosol] + H2O [cytosol] + Phosphatidylglycerol (dihexadecanoyl, n-C16:0) [cytosol] → ADP [cytosol] + H+ [cytosol] + Phosphatidylglycerol (dihexadecanoyl, n-C16:0) [periplasm] + Phosphate [cytosol]
   Genes: k141_4_13 or k141_4_14

121. Phosphatidylglycerol transport via ABC system (n-C16:1, periplasm)
   ATP [cytosol] + H2O [cytosol] + Phosphatidylglycerol (dihexadec-9-enoyl, n-C16:1) [cytosol] → ADP [cytosol] + H+ [cytosol] + Phosphatidylglycerol (dihexadec-9-enoyl, n-C16:1) [periplasm] + Phosphate [cytosol]
   Genes: k141_4_13 or k141_4_14

122. Phosphatidylglycerol transport via ABC system (n-C18:0, periplasm)
   ATP [cytosol] + H2O [cytosol] + Phosphatidylglycerol (dioctadecanoyl, n-C18:0) [cytosol] → ADP [cytosol] + H+ [cytosol] + Phosphatidylglycerol (dioctadecanoyl, n-C18:0) [periplasm] + Phosphate [cytosol]
   Genes: k141_4_13 or k141_4_14

123. Phosphatidylglycerol transport via ABC system (n-C18:1, periplasm)
   ATP [cytosol] + H2O [cytosol] + Phosphatidylglycerol (dioctadec-11-enoyl, n-C18:1) [cytosol] → ADP [cytosol] + H+ [cytosol] + Phosphatidylglycerol (dioctadec-11-enoyl, n-C18:1) [periplasm] + Phosphate [cytosol]
   Genes: k141_4_13 or k141_4_14

124. Phosphatidylglycerophosphate transport via ABC system (n-C12:0, periplasm)
   ATP [cytosol] + H2O [cytosol] + Phosphatidylglycerophosphate (didodecanoyl, n-C12:0) [cytosol] → ADP [cytosol] + H+ [cytosol] + Phosphatidylglycerophosphate (didodecanoyl, n-C12:0) [periplasm] + Phosphate [cytosol]
   Genes: k141_4_13 or k141_4_14

125. Phosphatidylglycerophosphate transport via ABC system (n-C14:0, periplasm)
   ATP [cytosol] + H2O [cytosol] + Phosphatidylglycerophosphate (ditetradecanoyl, n-C14:0) [cytosol] → ADP [cytosol] + H+ [cytosol] + Phosphatidylglycerophosphate (ditetradecanoyl, n-C14:0) [periplasm] + Phosphate [cytosol]
   Genes: k141_4_13 or k141_4_14

126. Phosphatidylglycerophosphate transport via ABC system (n-C14:1, periplasm)
   ATP [cytosol] + H2O [cytosol] + Phosphatidylglycerophosphate (ditetradec-7-enoyl, n-C14:1) [cytosol] → ADP [cytosol] + H+ [cytosol] + Phosphatidylglycerophosphate (ditetradec-7-enoyl, n-C14:1) [periplasm] + Phosphate [cytosol]
   Genes: k141_4_13 or k141_4_14

127. Phosphatidylglycerophosphate transport via ABC system (n-C16:0, periplasm)
   ATP [cytosol] + H2O [cytosol] + Phosphatidylglycerophosphate (dihexadecanoyl, n-C16:0) [cytosol] → ADP [cytosol] + H+ [cytosol] + Phosphatidylglycerophosphate (dihexadecanoyl, n-C16:0) [periplasm] + Phosphate [cytosol]
   Genes: k141_4_13 or k141_4_14

128. Phosphatidylglycerophosphate transport via ABC system (n-C16:1, periplasm)
   ATP [cytosol] + H2O [cytosol] + Phosphatidylglycerophosphate (dihexadec-9-enoyl, n-C16:1) [cytosol] → ADP [cytosol] + H+ [cytosol] + Phosphatidylglycerophosphate (dihexadec-9-enoyl, n-C16:1) [periplasm] + Phosphate [cytosol]
   Genes: k141_4_13 or k141_4_14

129. Phosphatidylglycerophosphate transport via ABC system (n-C18:0, periplasm)
   ATP [cytosol] + H2O [cytosol] + Phosphatidylglycerophosphate (dioctadecanoyl, n-C18:0) [cytosol] → ADP [cytosol] + H+ [cytosol] + Phosphatidylglycerophosphate (dioctadecanoyl, n-C18:0) [periplasm] + Phosphate [cytosol]
   Genes: k141_4_13 or k141_4_14

130. Phosphatidylglycerophosphate transport via ABC system (n-C18:1, periplasm)
   ATP [cytosol] + H2O [cytosol] + Phosphatidylglycerophosphate (dioctadec-11-enoyl, n-C18:1) [cytosol] → ADP [cytosol] + H+ [cytosol] + Phosphatidylglycerophosphate (dioctadec-11-enoyl, n-C18:1) [periplasm] + Phosphate [cytosol]
   Genes: k141_4_13 or k141_4_14

131. Na+/Propionate symporter (periplasm)
   Sodium [periplasm] + Propionate (n-C3:0) [periplasm] → Sodium [cytosol] + Propionate (n-C3:0) [cytosol]
   Genes: k141_13_25

132. L-proline transport via ABC system (periplasm)
   ATP [cytosol] + H2O [cytosol] + L-Proline [periplasm] → ADP [cytosol] + H+ [cytosol] + Phosphate [cytosol] + L-Proline [cytosol]
   Genes: k141_9_37 or k141_9_46 or k141_9_543 or (k141_22_34 and k141_9_543) or (k141_26_7 and k141_9_128 and k141_9_32) or (k141_26_28 and k141_26_29 and k141_26_30 and k141_26_31)

133. L-proline reversible transport via proton symport (periplasm)
   H+ [periplasm] + L-Proline [periplasm] → H+ [cytosol] + L-Proline [cytosol]
   Genes: k141_13_80 or k141_9_121

134. Na+/Proline-L symporter (periplasm)
   Sodium [periplasm] + L-Proline [periplasm] → Sodium [cytosol] + L-Proline [cytosol]
   Genes: k141_13_25

135. Putrescine transport via ABC system (periplasm), EC 3.6.3.31
   ATP [cytosol] + H2O [cytosol] + Putrescine [periplasm] → ADP [cytosol] + H+ [cytosol] + Phosphate [cytosol] + Putrescine [cytosol]
   Genes: k141_21_152 or k141_24_255 or k141_26_13 or k141_8_9 or (k141_14_2 and k141_24_255)

136. Putrescine transport in via proton symport
   H+ [periplasm] + Putrescine [periplasm] → H+ [cytosol] + Putrescine [cytosol]
   Genes: k141_9_22

137. Quinate transport (periplasm)
   Quinate [periplasm] ⇌ Quinate [cytosol]

138. Quinateproton symport transport
   H+ [periplasm] + Quinate [periplasm] → H+ [cytosol] + Quinate [cytosol]
   Genes: k141_13_73

139. R 3 Hydroxy acid transport diffusion C100   periplasm
   3 hydroxydecanoic acid [periplasm] ⇌ 3 hydroxydecanoic acid [cytosol]

140. R 3 Hydroxy acid transport diffusion C101   periplasm
   3 Hydroxy 4Z decenic acid [periplasm] ⇌ 3 Hydroxy 4Z decenic acid [cytosol]

141. R 3 Hydroxy acid transport diffusion C140   periplasm
   3 Hydroxytetradecanoic acid [periplasm] ⇌ 3 Hydroxytetradecanoic acid [cytosol]

142. R 3 Hydroxy acid transport diffusion C60   periplasm
   3 hydroxyhexanoic acid [periplasm] ⇌ 3 hydroxyhexanoic acid [cytosol]

143. D-ribose transport via ABC system (periplasm), EC 3.6.3.17
   ATP [cytosol] + H2O [cytosol] + D-Ribose [periplasm] → ADP [cytosol] + H+ [cytosol] + Phosphate [cytosol] + D-Ribose [cytosol]
   Genes: k141_9_139 or k141_9_140 or k141_9_141 or (k141_9_139 and k141_9_141) or (k141_9_138 and k141_9_139 and k141_9_140) or (k141_9_138 and k141_9_139 and k141_9_141) or (k141_9_138 and k141_9_140 and k141_9_141) or (k141_9_138 and k141_9_139 and k141_9_140 and k141_9_141)

144. Salmochelin S4 transport via ABC system periplasm
   ATP [cytosol] + H2O [cytosol] + Salmochelin-S4 [cytosol] → ADP [cytosol] + H+ [cytosol] + Phosphate [cytosol] + Salmochelin-S4 [periplasm]
   Genes: k141_4_14

145. L-serine via sodium symport (periplasm)
   Sodium [periplasm] + L-Serine [periplasm] → Sodium [cytosol] + L-Serine [cytosol]
   Genes: k141_26_3

146. Shikimate transport in via proton symport (periplasm)
   H+ [periplasm] + Shikimate [periplasm] → H+ [cytosol] + Shikimate [cytosol]
   Genes: k141_13_73

147. Sulfite transport via ABC system (periplasm)
   ATP [cytosol] + H2O [cytosol] + Sulfite [periplasm] → ADP [cytosol] + H+ [cytosol] + Phosphate [cytosol] + Sulfite [cytosol]
   Genes: k141_9_231 or (k141_18_28 and k141_24_255)

148. Sucrose transport via PEP:Pyr  (periplasm)
   Phosphoenolpyruvate [cytosol] + Sucrose [periplasm] → Pyruvate [cytosol] + Sucrose 6-phosphate [cytosol]
   Genes: k141_24_278

149. L-threonine transport via ABC system (periplasm)
   ATP [cytosol] + H2O [cytosol] + L-Threonine [periplasm] → ADP [cytosol] + H+ [cytosol] + Phosphate [cytosol] + L-Threonine [cytosol]
   Genes: k141_26_28 and k141_26_29 and k141_26_30 and k141_26_31

150. L-threonine  via sodium symport (periplasm)
   Sodium [periplasm] + L-Threonine [periplasm] → Sodium [cytosol] + L-Threonine [cytosol]
   Genes: k141_26_3

151. Trinitrotoluene transport via diffusion  periplasm to cytosol  irreversible
   2 4 6 Trinitrotoluene [periplasm] → 2 4 6 Trinitrotoluene [cytosol]

152. Trehalose transport via PEP:Pyr PTS (periplasm), EC 2.7.1.69
   Phosphoenolpyruvate [cytosol] + Trehalose [periplasm] → Pyruvate [cytosol] + Alpha,alpha'-Trehalose 6-phosphate [cytosol]
   Genes: k141_24_278 or k141_24_75

153. UHBZ1t LPAREN pp RPAREN
   4-Hydroxybenzoate [periplasm] + H+ [periplasm] → 4-Hydroxybenzoate [cytosol] + H+ [cytosol]
   Genes: k141_21_100

154. Uric acid transporter
   H+ [periplasm] + Urate [periplasm] → H+ [cytosol] + Urate [cytosol]
   Genes: k141_9_255

155. Uracil transport in via proton symport (periplasm)
   H+ [periplasm] + Uracil [periplasm] → H+ [cytosol] + Uracil [cytosol]
   Genes: k141_9_180 or k141_9_255

156. Urea transport via facilitate diffusion (periplasm)
   Urea [periplasm] ⇌ Urea [cytosol]
   Genes: k141_28_68

157. L-valine transport via ABC system (periplasm)
   ATP [cytosol] + H2O [cytosol] + L-Valine [periplasm] → ADP [cytosol] + H+ [cytosol] + Phosphate [cytosol] + L-Valine [cytosol]
   Genes: (k141_26_7 and k141_9_128 and k141_9_32) or (k141_26_28 and k141_26_29 and k141_26_30 and k141_26_31)

158. Xanthine transport in via proton symport (periplasm)
   H+ [periplasm] + Xanthine [periplasm] → H+ [cytosol] + Xanthine [cytosol]
   Genes: k141_9_180 or k141_9_255

159. D-xylose transport via ABC system (periplasm)
   ATP [cytosol] + H2O [cytosol] + D-Xylose [periplasm] → ADP [cytosol] + H+ [cytosol] + Phosphate [cytosol] + D-Xylose [cytosol]
   Genes: k141_9_140 or (k141_9_140 and k141_9_549)

160. D-xylose transport in via proton symport (periplasm)
   H+ [periplasm] + D-Xylose [periplasm] → H+ [cytosol] + D-Xylose [cytosol]
   Genes: k141_21_100

161. Autoinducer-2 ABC transporter
   ATP [cytosol] + H2O [cytosol] + (2R,4S)-2-methyl-2,3,3,4-tetrahydroxytetrahydrofuran [periplasm] → ADP [cytosol] + H+ [cytosol] + (2R,4S)-2-methyl-2,3,3,4-tetrahydroxytetrahydrofuran [cytosol] + Phosphate [cytosol]
   Genes: k141_9_141 and k141_9_549

162. Quorum signal AI-2 exporter
   (2R,4S)-2-methyl-2,3,3,4-tetrahydroxytetrahydrofuran [cytosol] → (2R,4S)-2-methyl-2,3,3,4-tetrahydroxytetrahydrofuran [periplasm]

163. L-alanine transport via ABC system (periplasm)
   L-Alanine [periplasm] + ATP [cytosol] + H2O [cytosol] → ADP [cytosol] + L-Alanine [cytosol] + H+ [cytosol] + Phosphate [cytosol]
   Genes: k141_26_28 and k141_26_29 and k141_26_30 and k141_26_31

164. L-alanine export via facilited diffusion
   L-Alanine [cytosol] → L-Alanine [periplasm]

165. L-alanine transport in via proton symport (periplasm)
   L-Alanine [periplasm] + H+ [periplasm] → L-Alanine [cytosol] + H+ [cytosol]
   Genes: k141_24_375

166. L-arabinose transport via ABC system (periplasm), EC 3.6.3.17
   L-Arabinose [periplasm] + ATP [cytosol] + H2O [cytosol] → ADP [cytosol] + L-Arabinose [cytosol] + H+ [cytosol] + Phosphate [cytosol]
   Genes: k141_9_139

167. L-arabinose transport via proton antiport (periplasm)
   L-Arabinose [cytosol] + H+ [periplasm] → L-Arabinose [periplasm] + H+ [cytosol]
   Genes: k141_21_153 or k141_9_142

168. Cadmium (Cd+2) transport out via proton antiport (periplasm)
   Cadmium [cytosol] + H+ [periplasm] + Potassium [periplasm] → Cadmium [periplasm] + H+ [cytosol] + Potassium [cytosol]
   Genes: k141_21_144

169. Ammonium transport out via K+ antiport (periplasm)
   Potassium [cytosol] + Ammonium [periplasm] → Potassium [periplasm] + Ammonium [cytosol]
   Genes: k141_24_346

170. Cobalt transport out via proton antiporter (periplasm)
   Co2+ [cytosol] + H+ [periplasm] + Potassium [periplasm] → Co2+ [periplasm] + H+ [cytosol] + Potassium [cytosol]
   Genes: k141_21_144

171. Nickel transport out via antiport (periplasm)
   H+ [periplasm] + Potassium [periplasm] + Nickel [cytosol] → H+ [cytosol] + Potassium [cytosol] + Nickel [periplasm]
   Genes: k141_21_144

172. Zinc transport out via antiport (periplasm)
   H+ [periplasm] + Potassium [periplasm] + Zinc [cytosol] → H+ [cytosol] + Potassium [cytosol] + Zinc [periplasm]
   Genes: k141_21_144

173. Citrate transport out via proton antiport (periplasm)
   Citrate [cytosol] + H+ [periplasm] → Citrate [periplasm] + H+ [cytosol]

174. Citrate proton symport periplasm
   Citrate [periplasm] + H+ [periplasm] → Citrate [cytosol] + H+ [cytosol]
   Genes: k141_9_121

175. D-carnitine transport via ABC system (periplasm)
   ATP [cytosol] + D-Carnitine [periplasm] + H2O [cytosol] → ADP [cytosol] + D-Carnitine [cytosol] + H+ [cytosol] + Phosphate [cytosol]
   Genes: k141_9_37 or k141_9_543 or (k141_22_34 and k141_9_543)

176. L-carnitine/D-carnitine antiporter (periplasm)
   D-Carnitine [cytosol] + L-Carnitine [periplasm] → D-Carnitine [periplasm] + L-Carnitine [cytosol]

177. D-carnitine outward transport (H+ antiport)
   D-Carnitine [periplasm] + H+ [periplasm] → D-Carnitine [cytosol] + H+ [cytosol]
   Genes: k141_9_121

178. Chromate transport via ABC system (periplasm)
   ATP [cytosol] + Chromate [periplasm] + H2O [cytosol] → ADP [cytosol] + Chromate [cytosol] + H+ [cytosol] + Phosphate [cytosol]
   Genes: k141_9_231 or (k141_18_28 and k141_24_255)

179. Chromate transport out via proton antiport (cytoplasm to periplasm)
   Chromate [cytosol] + H+ [periplasm] → Chromate [periplasm] + H+ [cytosol]

180. L-cysteine export via ABC system (cytoplasm to periplasm), EC 3.6.3.21
   ATP [cytosol] + L-Cysteine [cytosol] + H2O [cytosol] → ADP [cytosol] + L-Cysteine [periplasm] + H+ [cytosol] + Phosphate [cytosol]
   Genes: k141_28_5 or (k141_21_8 and k141_28_5)

181. L-cysteine uptake via ABC system (periplasm), EC 3.6.3.21
   ATP [cytosol] + L-Cysteine [periplasm] + H2O [cytosol] → ADP [cytosol] + L-Cysteine [cytosol] + H+ [cytosol] + Phosphate [cytosol]
   Genes: (k141_5_3 and k141_9_126) or (k141_5_3 and k141_9_31)

182. D-arabinose transport via ABC system (periplasm)
   D Arabinose [periplasm] + ATP [cytosol] + H2O [cytosol] → ADP [cytosol] + D Arabinose [cytosol] + H+ [cytosol] + Phosphate [cytosol]
   Genes: k141_9_139

183. D-arabinose transport via proton antiport (periplasm)
   D Arabinose [cytosol] + H+ [periplasm] → D Arabinose [periplasm] + H+ [cytosol]

184. Glycine betaine transport via ABC system (periplasm)
   ATP [cytosol] + Glycine betaine [periplasm] + H2O [cytosol] → ADP [cytosol] + Glycine betaine [cytosol] + H+ [cytosol] + Phosphate [cytosol]
   Genes: k141_26_13 or k141_9_37

185. Glycine betaine transport via proton antiport (periplasm)
   Glycine betaine [cytosol] + H+ [periplasm] → Glycine betaine [periplasm] + H+ [cytosol]

186. Glycine betaine transport via proton symport (periplasm)
   Glycine betaine [periplasm] + H+ [periplasm] → Glycine betaine [cytosol] + H+ [cytosol]
   Genes: k141_9_121

187. Glycine transport in via proton symport (periplasm)
   Glycine [periplasm] + H+ [periplasm] → Glycine [cytosol] + H+ [cytosol]
   Genes: k141_24_375

188. Glycine transport via facillitated diffusion
   Glycine [cytosol] ⇌ Glycine [periplasm]
   Genes: k141_28_68

189. Glutathione export via ABC system (cytoplasm to periplasm)
   ATP [cytosol] + Reduced glutathione [cytosol] + H2O [cytosol] → ADP [cytosol] + Reduced glutathione [periplasm] + H+ [cytosol] + Phosphate [cytosol]
   Genes: k141_28_5 or k141_4_13 or (k141_21_8 and k141_28_5)

190. Reduced glutathione via ABC system (periplasm)
   ATP [cytosol] + Reduced glutathione [periplasm] + H2O [cytosol] → ADP [cytosol] + Reduced glutathione [cytosol] + H+ [cytosol] + Phosphate [cytosol]
   Genes: k141_21_119 and k141_21_89 and k141_21_90

191. Lactose transport via proton aniport (periplasm)
   H+ [periplasm] + Lactose [cytosol] → H+ [cytosol] + Lactose [periplasm]
   Genes: k141_21_153 or k141_9_142

192. Lactose transport via proton symport (periplasm)
   H+ [periplasm] + Lactose [periplasm] → H+ [cytosol] + Lactose [cytosol]
   Genes: k141_21_189

193. Melibiose transport in via symport (periplasm)
   H+ [periplasm] + Melibiose [periplasm] → H+ [cytosol] + Melibiose [cytosol]
   Genes: k141_7_15

194. Melibiose transport in via antiport (periplasm)
   H+ [periplasm] + Melibiose [cytosol] → H+ [cytosol] + Melibiose [periplasm]
   Genes: k141_21_153 or k141_9_142

195. L-methionine transport via ABC system (periplasm)
   ATP [cytosol] + H2O [cytosol] + L-Methionine [periplasm] → ADP [cytosol] + H+ [cytosol] + L-Methionine [cytosol] + Phosphate [cytosol]
   Genes: (k141_21_24 and k141_9_37) or (k141_21_22 and k141_21_24 and k141_9_37) or (k141_26_7 and k141_9_128 and k141_9_32)

196. L-methionine tranport out via proton antiport (periplasm)
   H+ [periplasm] + L-Methionine [cytosol] → H+ [cytosol] + L-Methionine [periplasm]

197. L-phenylalanine reversible transport via proton symport (periplasm)
   H+ [periplasm] + L-Phenylalanine [periplasm] → H+ [cytosol] + L-Phenylalanine [cytosol]
   Genes: k141_13_56 or k141_13_80

198. L-phenylalanine transport out (periplasm)
   L-Phenylalanine [cytosol] → L-Phenylalanine [periplasm]
   Genes: k141_13_56

199. Spermidine transport via ABC system (periplasm), EC 3.6.3.31
   ATP [cytosol] + H2O [cytosol] + Spermidine [periplasm] → ADP [cytosol] + H+ [cytosol] + Phosphate [cytosol] + Spermidine [cytosol]
   Genes: k141_24_255 or k141_8_9 or (k141_14_2 and k141_24_255)

200. Spermidine transport out via proton antiport (periplasm)
   H+ [periplasm] + Spermidine [cytosol] → H+ [cytosol] + Spermidine [periplasm]

201. L-tryptophan reversible transport via proton symport (periplasm)
   H+ [periplasm] + L-Tryptophan [periplasm] → H+ [cytosol] + L-Tryptophan [cytosol]
   Genes: k141_13_56 or k141_13_80

202. L-tryptophan transport out (periplasm)
   L-Tryptophan [cytosol] → L-Tryptophan [periplasm]
   Genes: k141_13_56

203. L-tyrosine reversible transport via proton symport (periplasm)
   H+ [periplasm] + L-Tyrosine [periplasm] → H+ [cytosol] + L-Tyrosine [cytosol]
   Genes: k141_13_56 or k141_13_80

204. L-tyrosine transport out (periplasm)
   L-Tyrosine [cytosol] → L-Tyrosine [periplasm]
   Genes: k141_13_56

Subsystem: Transport, Inner Membrane